AGORA2 Streptococcus mitis SK564: Sphingolipid metabolism
Organism: Streptococcus mitis SK564
5 reactions and 5 genes.

reaction | equation | compartment | EC | gene rule | PMID
AGAGGCERH: N-Acetyl-D-galactosaminyl-(N-acetylneuraminyl)-D-galactosyl-D-glucosylceramide Hydrolase | N-Acetyl-D-galactosaminyl-1,4-beta-N-acetylneuraminyl-2,3-alpha-D- galactosyl-1,4-beta-D-glucosylceramide + H2O <-> N-acetylneuraminate + GA2 | cytosol | - | SMSK564_RS09095 | -
DGALGCH: (N-Acetylneuraminyl)-D-galactosyl-D-glucosylceramide hydrolase | beta-D-Galactosyl-1,4-beta-D-glucosylceramide + N-acetylneuraminate <-> alpha-N-acetylneuraminosyl-(2->3)-beta-D-galactosyl-(1->4)-beta-D-glucosylceramide(1-) + H2O | cytosol | - | SMSK564_RS09095 | -
BGBGCGH: beta-D-Galactosyl-1,4-beta-D-glucosylceramide galactohydrolase | beta-D-Galactosyl-1,4-beta-D-glucosylceramide + H2O <-> D-Galactose + D-glucosyl-N-acylsphingosine | cytosol | - | SMSK564_RS10565 or SMSK564_RS09805 or WP_000196568.1 or WP_001250573.1 | -
BGSLGCGH: beta-D-Galactosyl-1,4-beta-D-glucosylceramide galactohydrolase | beta-D-Galactosyl-1,4-beta-D-glucosylceramide + H2O <-> beta D-Galactose + D-glucosyl-N-acylsphingosine | cytosol | - | SMSK564_RS10565 or SMSK564_RS09805 or WP_000196568.1 or WP_001250573.1 | -
NEU21: Sialidase, Cytosol (Neu2) | N-acetylneuraminosyl-D-galactosyl-N-acetyl-D-galactosaminyl-(N-acetylneuraminosyl)-D-galactosyl-D-glucosylceramide dianion + H2O -> N-acetylneuraminate + ganglioside GM1 | cytosol | - | SMSK564_RS09095 | -